Cardiolipin Biosynthesis CL(11:0/19:0/i-20:0/25:0) (SMP0185452)

Organism: Homo sapiens
Category: Metabolite Pathway / Metabolic

Description:
Cardiolipin (CL) is an important component of the inner mitochondrial membrane where it constitutes about 20% of the total lipid composition. It is essential for the optimal function of numerous enzymes that are involved in mitochondrial energy metabolism (Wikipedia). Cardiolipin biosynthesis occurs mainly in the mitochondria, but there also exists an alternative synthesis route for CDP-diacylglycerol that takes place in the endoplasmic reticulum. This second route may supplement this pathway. All membrane-localized enzymes are coloured dark green in the image. First, dihydroxyacetone phosphate (or glycerone phosphate) from glycolysis is used by the cytosolic enzyme glycerol-3-phosphate dehydrogenase [NAD(+)] to synthesize sn-glycerol 3-phosphate. Second, the mitochondrial outer membrane enzyme glycerol-3-phosphate acyltransferase esterifies an acyl-group to the sn-1 position of sn-glycerol 3-phosphate to form 1-acyl-sn-glycerol 3-phosphate (lysophosphatidic acid or LPA). Third, the enzyme 1-acyl-sn-glycerol-3-phosphate acyltransferase converts LPA into phosphatidic acid (PA or 1,2-diacyl-sn-glycerol 3-phosphate) by esterifying an acyl-group to the sn-2 position of the glycerol backbone. PA is then transferred to the inner mitochondrial membrane to continue cardiolipin synthesis. Fourth, magnesium-dependent phosphatidate cytidylyltransferase catalyzes the conversion of PA into CDP-diacylglycerol. Fifth, CDP-diacylglycerol--glycerol-3-phosphate 3-phosphatidyltransferase synthesizes phosphatidylglycerophosphate (PGP). Sixth, phosphatidylglycerophosphatase and protein-tyrosine phosphatase dephosphorylates PGP to form phosphatidylglycerol (PG). Last, cardiolipin synthase catalyzes the synthesis of cardiolipin by transferring a phosphatidyl group from a second CDP-diacylglycerol to PG. It requires a divalent metal cation cofactor.

References:
PMID 16678169, PMID 21173190, PMID 22409430, PMID 16460752, PMID 24549054, PMID 7772607, PMID 14702039, PMID 17974005